One subsystem of KBase model GCF_000255535.1, a genome-scale metabolic model of Rahnella aquatilis HX2: 11 reactions and 11 genes.
The model file names no subsystems; reactions are grouped by the subsystem or pathway that their identifiers have in BiGG, VMH, KEGG or MetaCyc, so a group may be only a fragment of its pathway.

1. (S)-malate:NAD+ oxidoreductase, EC 1.1.1.299, 1.1.1.37
   NAD + L-Malate ⇌ NADH + Oxaloacetate + H+  (cytosol)
   Genes: Q7S_RS02330

2. acetyl-CoA:oxaloacetate C-acetyltransferase (thioester-hydrolysing), EC 2.3.3.1, 2.3.3.16, 2.3.3.3
   H2O + Acetyl-CoA + Oxaloacetate → CoA + H+ + Citrate  (cytosol)
   Genes: Q7S_RS15750

3. citrate hydro-lyase (cis-aconitate-forming), EC 4.2.1.3, 4.2.1.4
   Citrate ⇌ H2O + cis-Aconitate  (cytosol)
   Genes: Q7S_RS18630 or Q7S_RS12855

4. isocitrate hydro-lyase (cis-aconitate-forming), EC 4.2.1.3
   Isocitrate ⇌ H2O + cis-Aconitate  (cytosol)
   Genes: Q7S_RS18630 or Q7S_RS12855

5. Succinate:CoA ligase (ADP-forming), EC 6.2.1.5
   ATP + CoA + Succinate ⇌ ADP + Phosphate + Succinyl-CoA  (cytosol)
   Genes: Q7S_RS15710 and Q7S_RS15715

6. succinyl-CoA:enzyme N6-(dihydrolipoyl)lysine S-succinyltransferase, EC 2.3.1.61
   Succinyl-CoA + Dihydrolipoamide ⇌ CoA + S-Succinyldihydrolipoamide  (cytosol)
   Genes: Q7S_RS15720

7. 3-Carboxy-1-hydroxypropyl-ThPP:lipoamde, EC 1.2.4.2
   Lipoamide + 3-Carboxy-1-hydroxypropyl-ThPP ⇌ TPP + S-Succinyldihydrolipoamide  (cytosol)
   Genes: Q7S_RS15725

8. 2-Oxoglutarate:Thiamin diphosphate 2-oxidoreductase(decarboxylating, EC 1.2.4.2
   2-Oxoglutarate + TPP + H+ → CO2 + 3-Carboxy-1-hydroxypropyl-ThPP  (cytosol)
   Genes: Q7S_RS15725

9. (S)-malate hydro-lyase (fumarate-forming), EC 4.2.1.2
   L-Malate ⇌ H2O + Fumarate  (cytosol)
   Genes: Q7S_RS25020 or Q7S_RS11090

10. Isocitrate:NADP+ oxidoreductase (decarboxylating), EC 1.1.1.42
   NADP + Isocitrate ⇌ NADPH + H+ + Oxalosuccinate  (cytosol)
   Genes: Q7S_RS14560

11. oxalosuccinate carboxy-lyase (2-oxoglutarate-forming), EC 1.1.1.42, 4.1.1.-
   H+ + Oxalosuccinate → CO2 + 2-Oxoglutarate  (cytosol)
   Genes: Q7S_RS14560

Subsystem: Citrate cycle (TCA cycle)